One subsystem of AGORA2 Enterococcus faecalis TX0645, a genome-scale metabolic model of Enterococcus faecalis TX0645, version 2.01: 5 reactions and 7 genes.

reaction | equation | compartment | EC | gene rule | PMID
ATP:1D-Myo-Inositol-1, 3, 4, 6-Tetrakisphosphate 5-Phosphotransferase | ATP + myo-inositol 1,3,4,6-tetrakisphosphate(8-) → ADP + H+ + myo-inositol 1,3,4,5,6-pentakisphosphate(10-) | cytosol | 2.7.1.140 | WP_002380384.1 or HMPREF9513_RS05180 or HMPREF9513_RS11000 or HMPREF9513_RS10360 or WP_002363040.1 | -
Myo-Inositol 1-Phosphatase | H2O + 1D-myo-inositol 1-phosphate(2-) → myo-inositol + phosphate | cytosol | 3.1.3.25 | HMPREF9513_RS12375 | -
Myo-Inositol 3-Phosphatase | H2O + 1D-myo-inositol 3-phosphate(2-) → myo-inositol + phosphate | cytosol | 3.1.3.25 | HMPREF9513_RS12375 | -
Myo-Inositol 4-Phosphatase | H2O + 1D-myo-inositol 4-phosphate(2-) → myo-inositol + phosphate | cytosol | 3.1.3.25 | HMPREF9513_RS12375 | -
ATP:1-phosphatidyl-1D-myo-inositol-4-phosphate 5-phosphotransferase | ATP + 1-phosphatidyl-1D-myo-inositol 4-phosphate(3-) ⇌ ADP + H+ + phosphatidylinositol 4,5-bisphosphate | cytosol | - | WP_002389048.1 | -

Genes: WP_002380384.1, HMPREF9513_RS05180, HMPREF9513_RS11000, HMPREF9513_RS10360, WP_002363040.1, HMPREF9513_RS12375, WP_002389048.1

Subsystem: Inositol phosphate metabolism